Pyrimidine catabolism in Parabacteroides goldsteinii dnLKV18
Subsystem of AGORA 1.03 Parabacteroides goldsteinii dnLKV18, a genome-scale metabolic model of Parabacteroides goldsteinii dnLKV18. It holds 11 reactions and 7 genes.

1. DCMP Deaminase, EC 3.5.4.12
   dCMP + H2O + H+ <=> dUMP + Ammonium  (cytosol)
   Genes: g.31352.CDS.5194

2. 5-Nucleotidase (dUMP), EC 3.1.3.5, 3.1.3.89
   dUMP + H2O => Deoxyuridine + phosphate  (cytosol)
   Genes: g.31352.CDS.4441

3. dCTP aminohydrolase (dUMP-forming)
   dCTP + 2 H2O => dUMP + Ammonium + Diphosphate  (cytosol)
   Genes: g.31352.CDS.4957

4. Deoxycytidine Deaminase, EC 3.5.4.5
   Deoxycytidine + H2O + H+ => Deoxyuridine + Ammonium  (cytosol)
   Genes: g.31352.CDS.4957 or g.31352.CDS.5075

5. Dihydropyrimidinase (5, 6-Dihydrouracil), EC 3.5.2.2
   5,6-dihydrouracil + H2O => N-carbamoyl-beta-alaninate + H+  (cytosol)
   Genes: g.31352.CDS.5408

6. Dihydropyrimidinase (Dihydrothymine), EC 3.5.2.2
   5,6-dihydrothymine + H2O => 3-Ureidoisobutyrate + H+  (cytosol)
   Genes: g.31352.CDS.5408

7. DUTP Diphosphatase, EC 3.6.1.-, 3.6.1.23, 3.6.1.9
   dUTP + H2O => dUMP + H+ + Diphosphate  (cytosol)
   Genes: g.31352.CDS.4700 or g.31352.CDS.4952

8. 5-Nucleotidase (UMP), EC 3.1.3.5
   H2O + UMP => phosphate + Uridine  (cytosol)

9. 5-Nucleotidase (CMP), EC 3.1.3.5, 3.1.3.91
   CMP + H2O => Cytidine + phosphate  (cytosol)

10. Cytidine Deaminase, EC 3.5.4.5
   Cytidine + H2O + H+ => Ammonium + Uridine  (cytosol)
   Genes: g.31352.CDS.4957 or g.31352.CDS.5075

11. 5-Nucleotidase (dTMP), EC 3.1.3.35, 3.1.3.5, 3.1.3.89
   dTMP + H2O => phosphate + Thymidine  (cytosol)